Aminobenzoate degradation in Gemella morbillorum
Subsystem of 29391.22 (emmamglass/ProbioticsAndWomensHealth), a genome-scale metabolic model of Gemella morbillorum. It holds 3 reactions and 6 genes.
The model file names no subsystems; reactions are grouped by the subsystem or pathway that their identifiers have in BiGG, VMH, KEGG or MetaCyc, so a group may be only a fragment of its pathway.
The model names genes by KEGG entries, such as gmo:NCTC11323_01127. These are probably homologs, not this organism's own genes.

reaction | equation | compartment | EC | gene rule | PMID
4-Nitrophenylphosphatase | 4-Nitrophenyl phosphate + H2O <=> PNP + Phosphate | cytosol | 3.1.3.1, 3.1.3.2, 3.1.3.41 | gmo:NCTC11323_01127 | -
Acylamide aminohydrolase | Benzamide + H2O => NH3 + Benzoate | cytosol | 3.5.1.4 | fbt:D770_25305 or vei:Veis_0353 or lagg:B0E33_10030 or gmo:NCTC11323_00329 | -
vanillin:NAD oxidoreductase | Vanillin + H2O + NAD <=> Vanillate + NADH + 2 H+ | cytosol | 1.2.1.67 | phr:C6569_00880 | -